29382.24 (emmamglass/PATHGENN), a genome-scale metabolic model of Staphylococcus cohnii: subsystems with one or two reactions
The model file names no subsystems; reactions are grouped by the subsystem or pathway that their identifiers have in BiGG, VMH, KEGG or MetaCyc, so a group may be only a fragment of its pathway.
The model names genes by KEGG entries, such as scoh:BZ166_07620. These are probably homologs, not this organism's own genes.

1. ATP:molybdopterin adenylyltransferase, EC 2.7.7.75
   Molybdopterin + ATP <-> 5'-O-{[({[(5aR,8R,9aR)-2-amino-4-oxo-6-sulfanyl-7-sulfido-3,5,5a,8,9a,10-hexahydro-4H-pyrano[3,2-g]pteridin-8-yl]methoxy}phosphinato)oxy]phosphinato}adenosine + PPi  (cytosol)
   Genes: scoh:BZ166_07620
2. Adenylyl-Molybdopterin:Molybdate Molybdate Transferase (Amp-Forming), EC 2.10.1.1
   Molybdate + 5'-O-{[({[(5aR,8R,9aR)-2-amino-4-oxo-6-sulfanyl-7-sulfido-3,5,5a,8,9a,10-hexahydro-4H-pyrano[3,2-g]pteridin-8-yl]methoxy}phosphinato)oxy]phosphinato}adenosine + H+ <-> Mo-molybdopterin + AMP + H2O  (cytosol)
   Genes: snl:BJD96_03525 or iva:Isova_2221 or aai:AARI_04680
Subsystem: molybdenum cofactor biosynthesis

1. 2-Oxoglutarate dehydrogenase complex, EC 1.2.1.M9, 1.2.4.2, 1.8.1.4
   2-Oxoglutarate + NAD + CoA <-> Succinyl-CoA + NADH + CO2  (cytosol)
   Genes: scoh:BZ166_11225 or snl:BJD96_06760 or snl:BJD96_07195 or tte:TTE1674 or scoh:BZ166_00400 or grc:GI584_10235 or pin:Ping_2779
Subsystem: superpathway of cytosolic glycolysis (plants), pyruvate dehydrogenase and TCA cycle

1. epsilon-Caprolactone lactonohydrolase, EC 3.1.1.-, 3.1.1.17
   2-Oxepanone + H2O -> 6-Hydroxyhexanoate + H+  (cytosol)
   Genes: bbay:A4V04_09410 or aol:S58_03070 or lmoi:VV02_16325 or sez:Sez_0446 or lyg:C1N55_02070 or lmoi:VV02_08280 or seq:SZO_15360
2. N-cyclohexylformamide hydro-lyase, EC 4.2.1.103
   N-Cyclohexylformamide + H+ <-> Cyclohexyl isocyanide + H2O  (cytosol)
   Genes: bdf:WI26_18185 or mlg:CWB41_14540
Subsystem: Caprolactam degradation

1. 3,4-Dihydroxyphenylglycolaldehyde Reductase, EC 1.1.1.1
   3,4-Dihydroxymandelaldehyde + NADH + H+ <-> 3,4-Dihydroxyphenylethyleneglycol + NAD  (cytosol)
   Genes: sca:SCA_2372 or bcr:BCAH187_A3528 or reh:H16_B1699 or reh:H16_B0517 or efi:OG1RF_10106 or btw:BF38_4662 or ssp:SSP1623
2. 3-Fumarylpyruvate Fumarylhydrolase, EC 3.7.1.-, 3.7.1.20, 3.7.1.5
   3-Fumarylpyruvate + H2O -> Pyruvate + H+ + Fumarate  (cytosol)
   Genes: far:ABE41_018105
Subsystem: Tyrosine metabolism

1. Retinol Dehydrogenase, EC 1.1.1.1, 1.1.1.105
   Retinol + NAD <-> Retinal + NADH + H+  (cytosol)
   Genes: sca:SCA_2372 or bcr:BCAH187_A3528 or reh:H16_B1699 or reh:H16_B0517 or efi:OG1RF_10106 or btw:BF38_4662 or ssp:SSP1623
Subsystem: Retinol metabolism

1. Propionate--Coa Ligase, EC 6.2.1.1, 6.2.1.17
   ATP + CoA + Propionate -> Propionyl-CoA + PPi + AMP + H+  (cytosol)
   Genes: scoh:BZ166_09730 or scoh:BZ166_04075
Subsystem: beta-alanine biosynthesis II

1. R06113, EC 3.2.1.122, 3.2.1.93
   H2O + Trehalose 6-phosphate <-> beta-D-Glucose + beta-D-Glucose 6-phosphate  (cytosol)
   Genes: elp:P12B_c3817 or scoh:BZ166_03440
Subsystem: trehalose degradation I (low osmolarity)

1. FMN reductase, EC 1.5.1.-, 1.5.1.29, 1.5.1.38
   NADPH + FMN + H+ <-> NADP + FMNH2  (cytosol)
   Genes: scoh:BZ166_05735 or ava:Ava_2443 or scoh:BZ166_05330 or snl:BJD96_13085
Subsystem: Butirosin and neomycin biosynthesis

1. D-Lysine:2-oxocarboxylate aminotransferase, EC 2.6.1.21
   D-Lysine + 2-Oxo acid <-> 2-Oxo-6-aminocaproate + D-Amino acid  (cytosol)
   Genes: snl:BJD96_05630
2. glutarate-semialdehyde:NAD+ oxidoreductase, EC 1.2.1.20
   5-Oxopentanoate + H2O + NAD <-> Glutarate + NADH + 2 H+  (cytosol)
   Genes: snl:BJD96_01375
Subsystem: Lysine degradation

1. Beta-D-Glucosyl-2-Coumarinate Glucohydrolase, EC 3.2.1.21
   beta-D-Glucosyl-2-coumarinate + H2O <-> 2-Coumarinate + beta-D-Glucose  (cytosol)
   Genes: noa:BKM31_32915
2. S-Adenosyl-L-Methionine:Caffeoyl-Coa 3-O-Methyltransferase, EC 2.1.1.104
   5-Hydroxyferuloyl-CoA + S-Adenosyl-L-methionine <-> Sinapoyl-CoA + S-Adenosyl-homocysteine + H+  (cytosol)
   Genes: bce:BC4378
Subsystem: Phenylpropanoid biosynthesis

1. Glu-Trna(Gln):L-Glutamine Amido-Ligase(Adp-Forming), EC 6.3.5.7
   Glu-tRNA(Gln) + H2O + ATP + L-Glutamine <-> Gln-tRNA(Gln) + ADP + Phosphate + L-Glutamate + H+  (cytosol)
   Genes: scoh:BZ166_08910 or scoh:BZ166_08915 or scoh:BZ166_08905
2. Asp-tRNA(Asn):L-glutamine amido-ligase (ADP-forming), EC 6.3.5.6
   Asn-tRNA(Asn) + ADP + Phosphate + L-Glutamate + 2 H+ <-> Asp-tRNA(Asn) + H2O + ATP + L-Glutamine  (cytosol)
   Genes: scoh:BZ166_08910 or scoh:BZ166_08915 or scoh:BZ166_08905
Subsystem: Aminoacyl-tRNA biosynthesis

1. Glutathione: 15-HPETE oxidoreductase, EC 1.11.1.9
   15(S)-HPETE + 2 GSH -> 15(S)-HETE + H2O + Oxidized glutathione  (cytosol)
   Genes: scoh:BZ166_11765
2. Glutathione: 5-HPETE oxidoreductase, EC 1.11.1.9
   5(S)-HPETE + 2 GSH -> 5-HETE + H2O + Oxidized glutathione  (cytosol)
   Genes: scoh:BZ166_11765
Subsystem: Arachidonic acid metabolism

1. Salicylate Nadh Oxygen Oxidoreductase 1 Hydroxylating Decarboxylating, EC 1.14.13.1
   SALC + NADH + O2 + 2 H+ -> H2O + NAD + CO2 + Catechol  (cytosol)
   Genes: ffa:FFWV33_18305
Subsystem: Dioxin degradation

1. 1-Hydroxy-2-Naphthoate,Nadh:Oxygen Oxidoreductase (2-Hydroxylating, Decarboxylating), EC 1.14.13.1, 1.14.13.135
   1-Hydroxy-2-naphthoate + NADH + O2 + 2 H+ -> 1,2-Naphthalenediol + H2O + NAD + CO2  (cytosol)
   Genes: ffa:FFWV33_18305
2. Phthalate,NADH:oxygen oxidoreductase (4,5-hydroxylating), EC 1.14.12.7
   Phthalate + NADH + O2 + H+ -> Phthalate-4,5-cis-dihydrodiol + NAD  (cytosol)
   Genes: boh:AKI39_21320
Subsystem: Polycyclic aromatic hydrocarbon degradation

1. CTP:3-deoxy-D-manno-octulosonate cytidylyltransferase, EC 2.7.7.38
   KDO + CTP -> CMP-KDO + PPi + H+  (cytosol)
   Genes: lyj:FKV23_08795
2. Udp-2,3-Bis(3-Hydroxytetradecanoyl)Glucosamine:2,3-Bis-(3-Hydroxytetradecanoyl)-Alpha-D-Glucosaminyl-1-Phosphate 2,3-Bis(3-Hydroxytetradecanoyl)-Glucosaminyltransferase, EC 2.4.1.182
   UDP-2,3-bis(3-hydroxytetradecanoyl)glucosamine + Lipid X <-> Lipid A disaccharide + UDP  (cytosol)
   Genes: bacc:BRDCF_p905
Subsystem: Lipopolysaccharide biosynthesis

1. Atech2, EC 4.2.1.119, 4.2.1.17, 4.2.1.55
   3-Hydroxybutanoyl-CoA <-> H2O + Crotonyl-CoA  (cytosol)
   Genes: dex:HWD60_13890
Subsystem: unsaturated, even numbered fatty acid beta-oxidation

1. ATP:lipoate adenylyltransferase, EC 2.7.7.63
   (R)-Lipoic acid + ATP -> PPi + Lipoyl-AMP  (cytosol)
   Genes: scoh:BZ166_05505 or scoh:BZ166_00710 or scg:SCI_0935 or chy:CHY_0495
2. rxn07585, EC 2.7.7.63
   Lipoyl-AMP + Apoprotein <-> Protein N6-(lipoyl)lysine + AMP + 2 H+  (cytosol)
   Genes: scoh:BZ166_05505 or scoh:BZ166_00710 or scg:SCI_0935 or chy:CHY_0495
Subsystem: Lipoic acid metabolism

1. D-Ribose Pyranase, EC 5.-.-.-, 5.4.99.-, 5.4.99.62
   Ribose <-> beta-D-Ribofuranose  (cytosol)
   Genes: scoh:BZ166_11530
Subsystem: ribose phosphorylation

1. rxn07573, EC 1.1.1.-
   3-Oxostearoyl-CoA + NADPH + H+ <-> 3-Hydroxystearoyl-CoA + NADP  (cytosol)
   Genes: naj:B1756_11425 or wfu:AXE80_11215 or luo:HHL09_15485 or fln:FLA_0019 or puf:UFO1_1421 or snl:BJD96_08250 or spsy:AZE41_06170 or scoh:BZ166_12130 or scoh:BZ166_12170 or ast:Asulf_00050
Subsystem: Biosynthesis of unsaturated fatty acids

1. Pyruvate Dehydrogenase, EC 1.2.1.-, 1.2.1.M10, 1.2.4.1
   NAD + CoA + Pyruvate <-> NADH + CO2 + Acetyl-CoA  (cytosol)
   Genes: scoh:BZ166_00415 or snl:BJD96_06760 or scoh:BZ166_00410 or tte:TTE1674 or sxo:SXYL_01840 or scoh:BZ166_00400 or grc:GI584_10235 or pin:Ping_2779
Subsystem: pyruvate fermentation to acetate and lactate I

1. cis-Aconitate carboxy-lyase, EC 4.1.1.6
   H+ + cis-Aconitate -> Itaconate + CO2  (cytosol)
   Genes: bpdz:BBN53_18000
2. Itaconate--CoA ligase (ADP-forming), EC 6.2.1.5
   Itaconate + ATP + CoA <-> Itaconyl-CoA + ADP + Phosphate  (cytosol)
   Genes: loki:Lokiarch_44460 or scoh:BZ166_12080 or snl:BJD96_08425
Subsystem: C5-Branched dibasic acid metabolism

1. R07385, EC 3.1.4.4
   Plasmenylethanolamine + H2O <-> Aminoethanol + 2-Acyl-1-(1-alkenyl)-sn-glycero-3-phosphate + H+  (cytosol)
   Genes: cnc:CNE_2c09000
Subsystem: Ether lipid metabolism

1. Farnesyl-diphosphate:farnesyl-diphosphate farnesyltransferase, EC 2.5.1.-, 2.5.1.103, 2.5.1.21
   2 Farnesyldiphosphate -> PPi + H+ + Presqualene diphosphate  (cytosol)
   Genes: scoh:BZ166_10095
2. SQS, EC 1.3.1.96, 2.5.1.21
   Presqualene diphosphate + NADPH -> Supraene + NADP + PPi  (cytosol)
   Genes: scoh:BZ166_10095
Subsystem: Steroid biosynthesis

1. Farnesyl-diphosphate farnesyltransferase, EC 2.5.1.21
   NADPH + 2 Farnesyldiphosphate -> NADP + 2 PPi + H+ + Supraene  (cytosol)
   Genes: scoh:BZ166_10095
Subsystem: superpathway of ergosterol biosynthesis I

1. Carbonic acid hydro-lyase, EC 4.2.1.1
   H+ + H2CO3 <-> H2O + CO2  (cytosol)
   Genes: asip:AQUSIP_11000
Subsystem: cyanate degradation

1. O3-Acetyl-L-serine acetate-lyase (adding hydrogen sulfide), EC 2.5.1.47
   O-Acetyl-L-serine + Selenide <-> Selenocysteine + Acetate  (cytosol)
   Genes: scoh:BZ166_03230
Subsystem: superpathway of seleno-compound metabolism

1. Phosphoenolpyruvate:glycerone phosphotransferase, EC 2.7.1.121
   Glycerone + Phosphoenolpyruvate -> Pyruvate + Glycerone-phosphate  (cytosol)
   Genes: scoh:BZ166_02300 or snl:BJD96_11625 or cai:Caci_1098 or scoh:BZ166_07060 or snl:BJD96_11615 or scoh:BZ166_07065
Subsystem: glycerol degradation V

1. Transketolase, Putative, EC 2.2.1.1
   D-fructose-6-phosphate + Glyceraldehyde3-phosphate <-> D-Xylulose5-phosphate + D-Erythrose4-phosphate  (cytosol)
   Genes: snl:BJD96_07940 or apv:Apar_0129
2. Sedoheptulose 1,7-Bisphosphate D-Glyceraldehyde-3-Phosphate-Lyase, EC 4.1.2.-, 4.1.2.13
   Glycerone-phosphate + D-Erythrose4-phosphate <-> Sedoheptulose 1,7-bisphosphate  (cytosol)
   Genes: scoh:BZ166_08280 or scoh:BZ166_05625
Subsystem: Carbon fixation in photosynthetic organisms

1. 3-methylcrotonyl-CoA:acetyl-CoA C-acyltransferase, EC 2.3.1.-, 2.3.1.16
   5-Methyl-3-oxo-4-hexenoyl-CoA + CoA <-> Acetyl-CoA + Dimethylacryloyl-CoA  (cytosol)
   Genes: snl:BJD96_13670
2. 7-methyl-3-oxo-6-octenoyl-CoA:acetyl-CoA C-acyltransferase, EC 2.3.1.-, 2.3.1.16
   7-Methyl-3-oxo-6-octenoyl-CoA + CoA <-> 5-Methylhex-4-enoyl-CoA + Acetyl-CoA  (cytosol)
   Genes: snl:BJD96_13670
Subsystem: Geraniol degradation

1. R05506, EC 2.3.1.-, 2.3.1.16
   Benzoyl acetyl-CoA + CoA <-> Benzoyl-CoA + Acetyl-CoA  (cytosol)
   Genes: snl:BJD96_13670
Subsystem: Ethylbenzene degradation

1. Propanoyl-Coa:Nadp+ 2-Oxidoreductase, Nucleus, EC 1.3.1.-, 1.3.1.84
   NADP + Propionyl-CoA <-> NADPH + H+ + Acrylyl-CoA  (cytosol)
   Genes: scoh:BZ166_07105
Subsystem: Carbon fixation pathways in prokaryotes

1. 1-deoxy-1-imino-D-erythrose 4-phosphate synthase, EC 2.2.1.1
   Aminofructose 6-phosphate + ribose-5-phosphate <-> Iminoerythrose 4-phosphate + Sedoheptulose7-phosphate  (cytosol)
   Genes: snl:BJD96_07940 or apv:Apar_0129
Subsystem: Biosynthesis of ansamycins

1. Acyl-Coa Oxidase, EC 1.3.3.6
   O2 + Hexanoyl-CoA -> H2O2 + (2E)-Hexenoyl-CoA  (cytosol)
   Genes: csh:Closa_3930
Subsystem: fatty acid beta-oxidation II (peroxisome)

1. S-Adenosyl-L-Methionine:Dtdp-3-Amino-3,6-Dideoxy-Alpha-D-Glucopyranose 3-N,N-Dimethyltransferase, EC 2.1.1.235
   dTDP-3-amino-3,6-dideoxy-D-glucose + 2 S-Adenosyl-L-methionine -> dTDP-D-mycaminose + 2 S-Adenosyl-homocysteine + 2 H+  (cytosol)
   Genes: samb:SAM23877_5630
Subsystem: Polyketide sugar unit biosynthesis

1. 3-Ketolactose Hydrolase, EC 3.2.1.23
   3-Ketolactose + H2O <-> 3-Keto-beta-D-galactose + beta-D-Glucose  (cytosol)
   Genes: scoh:BZ166_05170 or mbas:ALGA_0699
Subsystem: lactose degradation II

1. beta-D-glucuronoside glucuronosohydrolase, EC 3.2.1.31
   Luteolin 7-O-[beta-D-glucuronosyl-(1->2)-beta-D-glucuronide]-4'-O-beta-D- glucuronide + H2O <-> Luteolin 7-O-beta-D-diglucuronide + beta-D-Glucuronic acid  (cytosol)
   Genes: scoh:BZ166_06610
Subsystem: Flavone and flavonol biosynthesis

1. 4-amino-5-aminomethyl-2-methylpyrimidine aminohydrolase, EC 3.5.99.2
   NH3 + Toxopyrimidine -> (4-amino-2-methylpyrimidin-5-yl)methanaminium + H2O + H+  (cytosol)
   Genes: scoh:BZ166_08430
Subsystem: base-degraded thiamine salvage

1. Udp-N-Acetyl-D-Glucosamine:Undecaprenyl-Phosphate N-Acetyl-D-Glucosamine Phosphotransferase, EC 2.7.8.33
   UDP-N-acetylglucosamine + Undecaprenylphosphate <-> Undecaprenyl diphospho N-acetyl-glucosamine + UMP  (cytosol)
   Genes: scoh:BZ166_01805
Subsystem: enterobacterial common antigen biosynthesis

1. Atp:3'-Dephospho-Coa 5-Triphosphoribosyltransferase, EC 2.4.2.52, 2.7.8.25
   ATP + Dephospho-CoA <-> 2'-(5''-triphosphoribosyl)-3'-dephospho-CoA + Adenine  (cytosol)
   Genes: auh:AWM75_07060
Subsystem: citrate lyase activation

1. L-Aspartate-4-Semialdehyde Hydro-Lyase (Adding Pyruvate And Cyclizing), EC 4.2.1.52
   Pyruvate + L-Aspartate4-semialdehyde -> Dihydrodipicolinate + 2 H2O + H+  (cytosol)
Subsystem: L-lysine biosynthesis I

1. Udp-N-Acetyl-D-Mannosamine:N-Acetyl-Beta-D-Glucosaminyldiphosphoundecaprenol Beta-1,4-N-Acetylmannosaminyltransferase, EC 2.4.1.187
   Undecaprenyl diphospho N-acetyl-glucosamine + UDP-N-acetyl-D-mannosamine -> N-Acetyl-beta-D-mannosaminyl-1,4-N-acetyl-D- glucosaminyldiphosphoundecaprenol + UDP  (cytosol)
Subsystem: poly(ribitol phosphate) wall teichoic acid biosynthesis I (B. subtilis)

1. RXN-9458.ce
   2 Fe2+ [extracellular] -> 2 Fe2+ [cytosol]
Subsystem: iron reduction and absorption

1. Farnesyl Diphosphate:Isopentenyl Diphosphate Farnesyl Cistransferase, EC 2.5.1.-
   Isopentenyldiphosphate + Farnesyldiphosphate -> trans,trans,cis-Geranylgeranyl diphosphate + PPi + H+  (cytosol)
Subsystem: rubber biosynthesis

1. L-aspartate transport via diffusion (extracellular to periplasm)
   L-Aspartate [extracellular] -> L-Aspartate [cytosol]
Subsystem: C4 photosynthetic carbon assimilation cycle, NAD-ME type